One subsystem of EMBL GEMs Caecibacter massiliensis Marseille P2974, a genome-scale metabolic model of Caecibacter massiliensis Marseille P2974: 81 reactions and 41 genes.
The model file names no subsystems; reactions are grouped by the subsystem or pathway that their identifiers have in BiGG, VMH, KEGG or MetaCyc, so a group may be only a fragment of its pathway.

reaction | equation | compartment | EC | gene rule | PMID
1,2 diacylglycerol transport via flipping (periplasm to cytoplasm, n-C18:1) | 1,2-Diacyl-sn-glycerol (dioctadec-11-enoyl, n-C18:1) [periplasm] → 1,2-Diacyl-sn-glycerol (dioctadec-11-enoyl, n-C18:1) [cytosol] | several | - | - | -
2DHGLCNkt tpp | H+ [periplasm] + 2-Dehydro-D-gluconate [periplasm] → H+ [cytosol] + 2-Dehydro-D-gluconate [cytosol] | several | - | WP_059076367.1 | -
3OXOADPt LPAREN pp RPAREN | H+ [periplasm] + 3-Oxoadipate [periplasm] ⇌ H+ [cytosol] + 3-Oxoadipate [cytosol] | several | - | - | -
4 hydroxyphenylacetate transport in via proton symport periplasm | H+ [periplasm] + 4-Hydroxyphenylacetate [periplasm] → H+ [cytosol] + 4-Hydroxyphenylacetate [cytosol] | several | - | WP_059076355.1 or WP_075581845.1 | -
Adenine transport via proton symport (reversible) (periplasm) | Adenine [periplasm] + H+ [periplasm] ⇌ Adenine [cytosol] + H+ [cytosol] | several | - | WP_075581969.1 | -
L-alanine transport in via proton symport (periplasm) | L-Alanine [periplasm] + H+ [periplasm] → L-Alanine [cytosol] + H+ [cytosol] | several | - | WP_075582140.1 | -
L-arginine transport via ABC system (periplasm) | ATP [cytosol] + H2O [cytosol] + L-Arginine [periplasm] → ADP [cytosol] + L-Arginine [cytosol] + H+ [cytosol] + Phosphate [cytosol] | several | 3.6.3.21 | WP_059075282.1 and WP_059075283.1 | -
L-aspartate transport in via proton symport (periplasm) | L-Aspartate [periplasm] + H+ [periplasm] → L-Aspartate [cytosol] + H+ [cytosol] | several | - | WP_075581333.1 | -
Beta-alanine transport in via proton symport (periplasm) | Beta-Alanine [periplasm] + H+ [periplasm] → Beta-Alanine [cytosol] + H+ [cytosol] | several | - | WP_075582140.1 | -
D-alanine transport in via proton symport (periplasm) | D-Alanine [periplasm] + H+ [periplasm] → D-Alanine [cytosol] + H+ [cytosol] | several | - | WP_075582140.1 | -
D-serine transport in via proton symport (periplasm) | H+ [periplasm] + D-Serine [periplasm] → H+ [cytosol] + D-Serine [cytosol] | several | - | WP_075582140.1 | -
Enterochelin transport2 via ABC system periplasm | ATP [cytosol] + Enterochelin [cytosol] + H2O [cytosol] → ADP [cytosol] + H+ [cytosol] + Phosphate [cytosol] + Enterochelin [periplasm] | several | - | WP_075581307.1 | -
D-fructuronate transport via proton symport, reversible (periplasm) | D-Fructuronate [periplasm] + H+ [periplasm] ⇌ D-Fructuronate [cytosol] + H+ [cytosol] | several | - | WP_059075685.1 | -
D-gluconate transport via proton symport, reversible (periplasm) | D-Gluconate [periplasm] + H+ [periplasm] ⇌ D-Gluconate [cytosol] + H+ [cytosol] | several | - | WP_059075685.1 | -
D-glucose transport via PEP:Pyr PTS (periplasm) | Phosphoenolpyruvate [cytosol] + D-Glucose [periplasm] → D-Glucose 6-phosphate [cytosol] + Pyruvate [cytosol] | several | - | WP_075581716.1 and WP_075581858.1 | -
L-glutamine transport via ABC system (periplasm) | ATP [cytosol] + H2O [cytosol] + L-Glutamine [periplasm] → ADP [cytosol] + L-Glutamine [cytosol] + H+ [cytosol] + Phosphate [cytosol] | several | 3.6.3.21 | (WP_059075282.1 and WP_059075283.1) or (WP_059075282.1 and WP_059075283.1 and WP_059076153.1) or (WP_059075282.1 and WP_059075283.1 and WP_059076155.1) or (WP_059075282.1 and WP_059075283.1 and WP_059076243.1) | -
L-glutamate transport via proton symport, reversible (periplasm) | L-Glutamate [periplasm] + H+ [periplasm] ⇌ L-Glutamate [cytosol] + H+ [cytosol] | several | - | WP_075581333.1 | -
Na+/glutamate symport (periplasm) | L-Glutamate [periplasm] + Sodium [periplasm] → L-Glutamate [cytosol] + Sodium [cytosol] | several | - | WP_075582064.1 | -
Glycerol-3-phosphate : phosphate antiporter (periplasm) | Phosphate [cytosol] + Glycerol 3-phosphate [periplasm] → Glycerol 3-phosphate [cytosol] + Phosphate [periplasm] | several | - | - | -
Glycerol transport via channel (periplasm) | Glycerol [cytosol] ⇌ Glycerol [periplasm] | several | - | none (spontaneous) | -
Glycine transport in via proton symport (periplasm) | Glycine [periplasm] + H+ [periplasm] → Glycine [cytosol] + H+ [cytosol] | several | - | WP_075582140.1 | -
Guanine transport in via proton symport (periplasm) | Guanine [periplasm] + H+ [periplasm] → Guanine [cytosol] + H+ [cytosol] | several | - | WP_075581969.1 | -
H2O transport via diffusion (periplasm) | H2O [periplasm] ⇌ H2O [cytosol] | several | - | none (spontaneous) | -
L-histidine transport via ABC system (periplasm) | ATP [cytosol] + H2O [cytosol] + L-Histidine [periplasm] → ADP [cytosol] + H+ [cytosol] + L-Histidine [cytosol] + Phosphate [cytosol] | several | 3.6.3.21 | WP_059075282.1 and WP_059075283.1 | -
3-(3-hydroxyphenyl)propionate transport via proton symport, reversible (periplasm) | 3-(3-hydroxy-phenyl)propionate [periplasm] + H+ [periplasm] ⇌ 3-(3-hydroxy-phenyl)propionate [cytosol] + H+ [cytosol] | several | - | WP_075582362.1 | -
Hypoxanthine transport in via proton symport (periplasm) | H+ [periplasm] + Hypoxanthine [periplasm] → H+ [cytosol] + Hypoxanthine [cytosol] | several | - | WP_075581969.1 | -
Hypoxanthine transport (periplasm) | Hypoxanthine [periplasm] ⇌ Hypoxanthine [cytosol] | several | - | - | -
L-isoleucine reversible transport via proton symport (periplasm) | H+ [periplasm] + L-Isoleucine [periplasm] ⇌ H+ [cytosol] + L-Isoleucine [cytosol] | several | - | WP_059077002.1 or WP_083237090.1 | -
Na+/myo-inositol symporter (periplasm) | Myo-Inositol [periplasm] + Sodium [periplasm] → Myo-Inositol [cytosol] + Sodium [cytosol] | several | - | WP_075581721.1 | -
KDO(2)-lipid IV A transport via ABC system (periplasm) | ATP [cytosol] + H2O [cytosol] + KDO(2)-lipid IV(A) [cytosol] → ADP [cytosol] + H+ [cytosol] + Phosphate [cytosol] + KDO(2)-lipid IV(A) [periplasm] | several | - | WP_075582014.1 or WP_075582492.1 | -
L-leucine reversible transport via proton symport (periplasm) | H+ [periplasm] + L-Leucine [periplasm] ⇌ H+ [cytosol] + L-Leucine [cytosol] | several | - | WP_059077002.1 or WP_083237090.1 | -
L-lysine transport via ABC system (periplasm) | ATP [cytosol] + H2O [cytosol] + L-Lysine [periplasm] → ADP [cytosol] + H+ [cytosol] + L-Lysine [cytosol] + Phosphate [cytosol] | several | 3.6.3.21 | WP_059075282.1 and WP_059075283.1 | -
L-lysine transport in via proton symport (periplasm) | H+ [periplasm] + L-Lysine [periplasm] → H+ [cytosol] + L-Lysine [cytosol] | several | - | WP_075582080.1 | -
Melibiose transport in via antiport (periplasm) | Melibiose [cytosol] + H+ [periplasm] → H+ [cytosol] + Melibiose [periplasm] | several | - | WP_075582139.1 | -
Ammonium transport out via K+ antiport (periplasm) | Potassium [cytosol] + Ammonium [periplasm] → Ammonium [cytosol] + Potassium [periplasm] | several | - | WP_083237071.1 | -
Phosphatidate transport via ABC system (n-C12:0, periplasm) | ATP [cytosol] + H2O [cytosol] + 1,2-didodecanoyl-sn-glycerol 3-phosphate [cytosol] → ADP [cytosol] + H+ [cytosol] + Phosphate [cytosol] + 1,2-didodecanoyl-sn-glycerol 3-phosphate [periplasm] | several | - | WP_075582014.1 or WP_075582492.1 | -
Phosphatidate transport via ABC system (n-C14:0, periplasm) | ATP [cytosol] + H2O [cytosol] + 1,2-ditetradecanoyl-sn-glycerol 3-phosphate [cytosol] → ADP [cytosol] + H+ [cytosol] + Phosphate [cytosol] + 1,2-ditetradecanoyl-sn-glycerol 3-phosphate [periplasm] | several | - | WP_075582014.1 or WP_075582492.1 | -
Phosphatidate transport via ABC system (n-C14:1, periplasm) | ATP [cytosol] + H2O [cytosol] + 1,2-ditetradec-7-enoyl-sn-glycerol 3-phosphate [cytosol] → ADP [cytosol] + H+ [cytosol] + Phosphate [cytosol] + 1,2-ditetradec-7-enoyl-sn-glycerol 3-phosphate [periplasm] | several | - | WP_075582014.1 or WP_075582492.1 | -
Phosphatidate transport via ABC system (n-C16:0, periplasm) | ATP [cytosol] + H2O [cytosol] + 1,2-dihexadecanoyl-sn-glycerol 3-phosphate [cytosol] → ADP [cytosol] + H+ [cytosol] + Phosphate [cytosol] + 1,2-dihexadecanoyl-sn-glycerol 3-phosphate [periplasm] | several | - | WP_075582014.1 or WP_075582492.1 | -
Phosphatidate transport via ABC system (n-C16:1, periplasm) | ATP [cytosol] + H2O [cytosol] + 1,2-dihexadec-9-enoyl-sn-glycerol 3-phosphate [cytosol] → ADP [cytosol] + H+ [cytosol] + Phosphate [cytosol] + 1,2-dihexadec-9-enoyl-sn-glycerol 3-phosphate [periplasm] | several | - | WP_075582014.1 or WP_075582492.1 | -
Phosphatidate transport via ABC system (n-C18:0, periplasm) | ATP [cytosol] + H2O [cytosol] + 1,2-dioctadecanoyl-sn-glycerol 3-phosphate [cytosol] → ADP [cytosol] + H+ [cytosol] + Phosphate [cytosol] + 1,2-dioctadecanoyl-sn-glycerol 3-phosphate [periplasm] | several | - | WP_075582014.1 or WP_075582492.1 | -
Phosphatidate transport via ABC system (n-C18:1, periplasm) | ATP [cytosol] + H2O [cytosol] + 1,2-dioctadec-11-enoyl-sn-glycerol 3-phosphate [cytosol] → ADP [cytosol] + H+ [cytosol] + Phosphate [cytosol] + 1,2-dioctadec-11-enoyl-sn-glycerol 3-phosphate [periplasm] | several | - | WP_075582014.1 or WP_075582492.1 | -
Phosphatidylethanolamine transport via ABC system (n-C12:0, periplasm) | ATP [cytosol] + H2O [cytosol] + Phosphatidylethanolamine (didodecanoyl, n-C12:0) [cytosol] → ADP [cytosol] + H+ [cytosol] + Phosphate [cytosol] + Phosphatidylethanolamine (didodecanoyl, n-C12:0) [periplasm] | several | - | WP_075581307.1 or WP_075582014.1 or WP_075582492.1 | -
Phosphatidylethanolamine transport via ABC system (n-C14:0, periplasm) | ATP [cytosol] + H2O [cytosol] + Phosphatidylethanolamine (ditetradecanoyl, n-C14:0) [cytosol] → ADP [cytosol] + H+ [cytosol] + Phosphate [cytosol] + Phosphatidylethanolamine (ditetradecanoyl, n-C14:0) [periplasm] | several | - | WP_075582014.1 or WP_075582492.1 | -
Phosphatidylethanolamine transport via ABC system (n-C14:1, periplasm) | ATP [cytosol] + H2O [cytosol] + Phosphatidylethanolamine (ditetradec-7-enoyl, n-C14:1) [cytosol] → ADP [cytosol] + H+ [cytosol] + Phosphate [cytosol] + Phosphatidylethanolamine (ditetradec-7-enoyl, n-C14:1) [periplasm] | several | - | WP_075582014.1 or WP_075582492.1 | -
Phosphatidylethanolamine transport via ABC system (n-C16:0, periplasm) | ATP [cytosol] + H2O [cytosol] + Phosphatidylethanolamine (dihexadecanoyl, n-C16:0) [cytosol] → ADP [cytosol] + H+ [cytosol] + Phosphate [cytosol] + Phosphatidylethanolamine (dihexadecanoyl, n-C16:0) [periplasm] | several | - | WP_075581307.1 or WP_075582014.1 or WP_075582492.1 | -
Phosphatidylethanolamine transport via ABC system (n-C16:1, periplasm) | ATP [cytosol] + H2O [cytosol] + Phosphatidylethanolamine (dihexadec-9enoyl, n-C16:1) [cytosol] → ADP [cytosol] + H+ [cytosol] + Phosphate [cytosol] + Phosphatidylethanolamine (dihexadec-9enoyl, n-C16:1) [periplasm] | several | - | WP_075581307.1 or WP_075582014.1 or WP_075582492.1 | -
Phosphatidylethanolamine transport via ABC system (n-C18:0, periplasm) | ATP [cytosol] + H2O [cytosol] + Phosphatidylethanolamine (dioctadecanoyl, n-C18:0) [cytosol] → ADP [cytosol] + H+ [cytosol] + Phosphate [cytosol] + Phosphatidylethanolamine (dioctadecanoyl, n-C18:0) [periplasm] | several | - | WP_075581307.1 or WP_075582014.1 or WP_075582492.1 | -
Phosphatidylethanolamine transport via ABC system (n-C18:1, periplasm) | ATP [cytosol] + H2O [cytosol] + Phosphatidylethanolamine (dioctadec-11-enoyl, n-C18:1) [cytosol] → ADP [cytosol] + H+ [cytosol] + Phosphate [cytosol] + Phosphatidylethanolamine (dioctadec-11-enoyl, n-C18:1) [periplasm] | several | - | WP_075581307.1 or WP_075582014.1 or WP_075582492.1 | -
Phosphatidylglycerol transport via ABC system (n-C12:0, periplasm) | ATP [cytosol] + H2O [cytosol] + Phosphatidylglycerol (didodecanoyl, n-C12:0) [cytosol] → ADP [cytosol] + H+ [cytosol] + Phosphate [cytosol] + Phosphatidylglycerol (didodecanoyl, n-C12:0) [periplasm] | several | - | WP_075582014.1 or WP_075582492.1 | -
Phosphatidylglycerol transport via ABC system (n-C14:0, periplasm) | ATP [cytosol] + H2O [cytosol] + Phosphatidylglycerol (ditetradecanoyl, n-C14:0) [cytosol] → ADP [cytosol] + H+ [cytosol] + Phosphate [cytosol] + Phosphatidylglycerol (ditetradecanoyl, n-C14:0) [periplasm] | several | - | WP_075582014.1 or WP_075582492.1 | -
Phosphatidylglycerol transport via ABC system (n-C14:1, periplasm) | ATP [cytosol] + H2O [cytosol] + Phosphatidylglycerol (ditetradec-7-enoyl, n-C14:1) [cytosol] → ADP [cytosol] + H+ [cytosol] + Phosphate [cytosol] + Phosphatidylglycerol (ditetradec-7-enoyl, n-C14:1) [periplasm] | several | - | WP_075582014.1 or WP_075582492.1 | -
Phosphatidylglycerol transport via ABC system (n-C16:0, periplasm) | ATP [cytosol] + H2O [cytosol] + Phosphatidylglycerol (dihexadecanoyl, n-C16:0) [cytosol] → ADP [cytosol] + H+ [cytosol] + Phosphate [cytosol] + Phosphatidylglycerol (dihexadecanoyl, n-C16:0) [periplasm] | several | - | WP_075582014.1 or WP_075582492.1 | -
Phosphatidylglycerol transport via ABC system (n-C16:1, periplasm) | ATP [cytosol] + H2O [cytosol] + Phosphatidylglycerol (dihexadec-9-enoyl, n-C16:1) [cytosol] → ADP [cytosol] + H+ [cytosol] + Phosphate [cytosol] + Phosphatidylglycerol (dihexadec-9-enoyl, n-C16:1) [periplasm] | several | - | WP_075582014.1 or WP_075582492.1 | -
Phosphatidylglycerol transport via ABC system (n-C18:0, periplasm) | ATP [cytosol] + H2O [cytosol] + Phosphatidylglycerol (dioctadecanoyl, n-C18:0) [cytosol] → ADP [cytosol] + H+ [cytosol] + Phosphate [cytosol] + Phosphatidylglycerol (dioctadecanoyl, n-C18:0) [periplasm] | several | - | WP_075582014.1 or WP_075582492.1 | -
Phosphatidylglycerol transport via ABC system (n-C18:1, periplasm) | ATP [cytosol] + H2O [cytosol] + Phosphatidylglycerol (dioctadec-11-enoyl, n-C18:1) [cytosol] → ADP [cytosol] + H+ [cytosol] + Phosphate [cytosol] + Phosphatidylglycerol (dioctadec-11-enoyl, n-C18:1) [periplasm] | several | - | WP_075582014.1 or WP_075582492.1 | -
Protoheme transport via ABC system (periplasm) | ATP [cytosol] + H2O [cytosol] + Protoheme [cytosol] → ADP [cytosol] + H+ [cytosol] + Phosphate [cytosol] + Protoheme [periplasm] | several | 3.6.3.41 | WP_059075735.1 and WP_059075778.1 and WP_083237175.1 | -
Na+/Propionate symporter (periplasm) | Sodium [periplasm] + Propionate (n-C3:0) [periplasm] → Sodium [cytosol] + Propionate (n-C3:0) [cytosol] | several | - | WP_072235716.1 | -
Na+/Proline-L symporter (periplasm) | Sodium [periplasm] + L-Proline [periplasm] → Sodium [cytosol] + L-Proline [cytosol] | several | - | WP_072235716.1 | -
Putrescine transport via ABC system (periplasm) | ATP [cytosol] + H2O [cytosol] + Putrescine [periplasm] → ADP [cytosol] + H+ [cytosol] + Phosphate [cytosol] + Putrescine [cytosol] | several | 3.6.3.31 | WP_059077042.1 | -
Putrescine/ornithine antiporter (periplasm) | Ornithine [cytosol] + Putrescine [periplasm] ⇌ Putrescine [cytosol] + Ornithine [periplasm] | several | - | WP_075581117.1 | -
Putrescine transport in via proton symport | H+ [periplasm] + Putrescine [periplasm] → H+ [cytosol] + Putrescine [cytosol] | several | - | WP_075581117.1 | -
Salmochelin S4 transport via ABC system periplasm | ATP [cytosol] + H2O [cytosol] + Salmochelin-S4 [cytosol] → ADP [cytosol] + H+ [cytosol] + Phosphate [cytosol] + Salmochelin-S4 [periplasm] | several | - | WP_075581307.1 | -
Uracil transport in via proton symport (periplasm) | H+ [periplasm] + Uracil [periplasm] → H+ [cytosol] + Uracil [cytosol] | several | - | WP_075581942.1 | -
L-valine reversible transport via proton symport (periplasm) | H+ [periplasm] + L-Valine [periplasm] ⇌ H+ [cytosol] + L-Valine [cytosol] | several | - | WP_059077002.1 or WP_083237090.1 | -
Xanthine transport in via proton symport (periplasm) | H+ [periplasm] + Xanthine [periplasm] → H+ [cytosol] + Xanthine [cytosol] | several | - | WP_075581674.1 | -
Xanthine reversible transport (periplasm) | Xanthine [periplasm] ⇌ Xanthine [cytosol] | several | - | - | -
L-arabinose transport via proton symport (periplasm) | L-Arabinose [periplasm] + H+ [periplasm] ⇌ L-Arabinose [cytosol] + H+ [cytosol] | several | - | - | -
L-arabinose transport via proton antiport (periplasm) | L-Arabinose [cytosol] + H+ [periplasm] → H+ [cytosol] + L-Arabinose [periplasm] | several | - | WP_075582139.1 | -
Arsenate reversible transport via symport (periplasm) | H+ [periplasm] + Arsenate [periplasm] ⇌ Arsenate [cytosol] + H+ [cytosol] | several | - | WP_059075592.1 | -
Arsenate transporter via sodium antiport (periplasm) | Arsenate [cytosol] + Sodium [periplasm] → Sodium [cytosol] + Arsenate [periplasm] | several | - | - | -
L-cysteine uptake via ABC system (periplasm) | ATP [cytosol] + H2O [cytosol] + L-Cysteine [periplasm] → ADP [cytosol] + L-Cysteine [cytosol] + H+ [cytosol] + Phosphate [cytosol] | several | 3.6.3.21 | WP_059075282.1 and WP_059075283.1 and WP_059077010.1 | -
L-cysteine export via facilitated transport | L-Cysteine [cytosol] → L-Cysteine [periplasm] | several | - | WP_059076961.1 or WP_075581657.1 | -
D-arabinose transport via proton symport (periplasm) | H+ [periplasm] + D Arabinose [periplasm] → H+ [cytosol] + D Arabinose [cytosol] | several | - | - | -
D-arabinose transport via proton antiport (periplasm) | H+ [periplasm] + D Arabinose [cytosol] → H+ [cytosol] + D Arabinose [periplasm] | several | - | WP_059076476.1 or WP_075582139.1 | -
Glutathione export via ABC system (cytoplasm to periplasm) | ATP [cytosol] + Reduced glutathione [cytosol] + H2O [cytosol] → ADP [cytosol] + H+ [cytosol] + Phosphate [cytosol] + Reduced glutathione [periplasm] | several | - | WP_075581307.1 | -
Reduced glutathione via ABC system (periplasm) | ATP [cytosol] + H2O [cytosol] + Reduced glutathione [periplasm] → ADP [cytosol] + Reduced glutathione [cytosol] + H+ [cytosol] + Phosphate [cytosol] | several | - | - | -
Indole transport via proton symport, irreversible (periplasm) | H+ [cytosol] + Indole [cytosol] → H+ [periplasm] + Indole [periplasm] | several | - | WP_059077258.1 or WP_075581829.1 or (WP_059077150.1 and WP_059077258.1) | -
Indole transport via proton symport, reversible (periplasm) | H+ [periplasm] + Indole [periplasm] ⇌ H+ [cytosol] + Indole [cytosol] | several | - | - | -
Lactose transport via proton aniport (periplasm) | Lactose [cytosol] + H+ [periplasm] → H+ [cytosol] + Lactose [periplasm] | several | - | WP_075582139.1 | -
Lactose transport via proton symport (periplasm) | H+ [periplasm] + Lactose [periplasm] ⇌ H+ [cytosol] + Lactose [cytosol] | several | - | - | -

Subsystem: Transport, Inner Membrane